Pyrimidine metabolism in Helicobacter pylori PeCan18
Subsystem of 1163742.3 (emmamglass/PATHGENN), a genome-scale metabolic model of Helicobacter pylori PeCan18. It holds 42 reactions and 34 genes.
The model file names no subsystems; reactions are grouped by the subsystem or pathway that their identifiers have in BiGG, VMH, KEGG or MetaCyc, so a group may be only a fragment of its pathway.
Identifiers like hpa:HPAG1_0192 are KEGG genes, often of other species, which seem to stand in for this genome's matching genes.

1. ATP:UDP phosphotransferase (rxn33550_c), EC 2.7.4.6
   ATP + UDP <-> UTP + ADP  (cytosol)
   Genes: hpa:HPAG1_0192

2. CTP synthase (rxn33242_c), EC 6.3.4.2
   H2O + ATP + L-Glutamine + UTP -> ADP + Phosphate + L-Glutamate + CTP + 2 H+  (cytosol)
   Genes: hhm:BN341_18130 or hca:HPPC18_01720

3. ATP:CDP phosphotransferase (rxn32981_c), EC 2.7.4.6
   CDP + ATP <-> CTP + ADP  (cytosol)
   Genes: hpa:HPAG1_0192

4. CTP aminohydrolase (rxn00407_c), EC 3.5.4.13
   H2O + CTP + H+ <-> NH3 + UTP  (cytosol)
   Genes: hca:HPPC18_05355

5. Utp:Ammonia Ligase (Adp-Forming) (rxn32058_c), EC 6.3.4.2
   ATP + NH3 + UTP -> ADP + Phosphate + CTP + 2 H+  (cytosol)
   Genes: hhm:BN341_18130 or hca:HPPC18_01720

6. Atp:2'-Deoxy-5-Hydroxymethylcytidine-5'-Diphosphate Phosphotransferase (rxn00107_c), EC 2.7.4.6
   2'-Deoxy-5-hydroxymethylcytidine-5'-diphosphate + ATP <-> 2'-Deoxy-5-hydroxymethylcytidine-5'-triphosphate + ADP  (cytosol)
   Genes: hpa:HPAG1_0192

7. ODCase (rxn38244_c), EC 4.1.1.23
   Orotidylic acid + H+ -> CO2 + UMP  (cytosol)
   Genes: hca:HPPC18_00025

8. Ump Kinase (rxn32095_c), EC 2.7.4.14, 2.7.4.22, 2.7.4.4
   UMP + ATP + H+ <-> UDP + ADP  (cytosol)
   Genes: hpj:jhp_0714

9. Rxnqt-4150 (rxn31059_c), EC 3.1.3.5
   H2O + UMP -> Uridine + Phosphate  (cytosol)
   Genes: tnr:Thena_1171 or hca:HPPC18_04570

10. Cytidine Deaminase (rxn33463_c), EC 3.5.4.5
   H2O + H+ + Cytidine <-> NH3 + Uridine  (cytosol)
   Genes: dau:Daud_2046

11. 5-Methylcytosine aminohydrolase (rxn01025_c), EC 3.5.4.1
   5-Methylcytosine + H2O + H+ <-> Thymine + NH3  (cytosol)
   Genes: loki:Lokiarch_40350

12. Cytosine aminohydrolase (rxn00717_c), EC 3.5.4.1
   Cytosine + H2O + H+ -> NH3 + Uracil  (cytosol)
   Genes: loki:Lokiarch_40350

13. deoxyuridine:orthophosphate 2-deoxy-D-ribosyltransferase (rxn01799_c), EC 2.4.2.1, 2.4.2.23, 2.4.2.3
   Deoxyuridine + Phosphate <-> Uracil + deoxyribose-1-phosphate  (cytosol)
   Genes: hca:HPPC18_05860 or grl:LPB144_01320

14. CARBPSYN-RXN (rxn38060_c), EC 6.3.5.5
   H2O + 2 ATP + L-Glutamine + H2CO3 -> Carbamoylphosphate + 2 ADP + Phosphate + L-Glutamate + 2 H+  (cytosol)
   Genes: hca:HPPC18_04515 or haxi:HAALTHF_04080n or hca:HPPC18_06160

15. ASPCARBTRANS-RXN (rxn35448_c), EC 2.1.3.2
   L-Aspartate + Carbamoylphosphate -> Phosphate + H+ + N-Carbamoyl-L-aspartate  (cytosol)
   Genes: hca:HPPC18_01810

16. Dihydroorotase (rxn35449_c), EC 3.5.2.3
   N-Carbamoyl-L-aspartate + H+ <-> H2O + S-Dihydroorotate  (cytosol)
   Genes: hca:HPPC18_01330 or hca:HPPC18_02790

17. (S)-dihydroorotate:quinone oxidoreductase (rxn31423_c), EC 1.3.5.2
   Chinone + S-Dihydroorotate <-> Orotate + Quinol  (cytosol)
   Genes: hca:HPPC18_02160

18. OPRT (rxn38243_c), EC 2.4.2.10
   PPi + H+ + Orotidylic acid <-> PRPP + Orotate  (cytosol)
   Genes: hca:HPPC18_06275

19. 5'-Nucleotidase (Dcmp) (rxn29952_c), EC 3.1.3.-, 3.1.3.5
   dCMP + H2O -> Deoxycytidine + Phosphate  (cytosol)
   Genes: tnr:Thena_1171 or hca:HPPC18_04570 or hsd:SD1D_2073

20. Deoxycytidine aminohydrolase (rxn01800_c), EC 3.5.4.14, 3.5.4.5
   H2O + H+ + Deoxycytidine <-> NH3 + Deoxyuridine  (cytosol)
   Genes: dau:Daud_2046

21. ATP:deoxyuridine 5'-phosphotransferase (rxn01518_c), EC 2.7.1.21
   ATP + Deoxyuridine <-> ADP + H+ + dUMP  (cytosol)

22. 5'-Nucleotidase (Dump) (rxn29956_c), EC 3.1.3.5
   dUMP + H2O -> Phosphate + Deoxyuridine  (cytosol)
   Genes: tnr:Thena_1171 or hca:HPPC18_04570 or hsd:SD1D_2073

23. 5,10-Methylenetetrahydrofolate,Nadph:Dump C-Methyltransferase (rxn04464_c), EC 2.1.1.148
   5-10-Methylenetetrahydrofolate + FADH2 + dUMP <-> FAD + Tetrahydrofolate + dTMP  (cytosol)
   Genes: hca:HPPC18_06950

24. 5'-nucleotidase (dTMP) (rxn29955_c), EC 3.1.3.35, 3.1.3.5
   dTMP + H2O -> Thymidine + Phosphate  (cytosol)
   Genes: tnr:Thena_1171 or hca:HPPC18_04570 or hsd:SD1D_2073

25. Thymidylate Kinase (rxn33672_c), EC 2.7.4.12, 2.7.4.13, 2.7.4.9
   ATP + H+ + dTMP <-> ADP + dTDP  (cytosol)
   Genes: hca:HPPC18_07225

26. Dtdp Phosphotransferase (rxn32898_c), EC 2.7.4.6
   dTDP + ATP <-> TTP + ADP  (cytosol)
   Genes: hpa:HPAG1_0192

27. ATP:dUMP phosphotransferase (rxn30447_c), EC 2.7.4.4, 2.7.4.9
   ATP + H+ + dUMP <-> ADP + dUDP  (cytosol)
   Genes: hca:HPPC18_07225

28. Dudp Phosphotransferase (rxn33340_c), EC 2.7.4.6
   dUDP + ATP <-> dUTP + ADP  (cytosol)
   Genes: hpa:HPAG1_0192

29. Dctp Deaminase (rxn32567_c), EC 3.5.4.13
   H2O + H+ + dCTP <-> NH3 + dUTP  (cytosol)
   Genes: hca:HPPC18_05355

30. Dutp Pyrophosphatase (rxn32257_c), EC 3.6.1.19, 3.6.1.23
   H2O + dUTP -> PPi + 2 H+ + dUMP  (cytosol)
   Genes: hhm:BN341_17700 or hca:HPPC18_04255

31. 2'-Deoxyuridine 5'-diphosphate:oxidized-thioredoxin (rxn30431_c), EC 1.17.4.1
   UDP + trdrd <-> H2O + dUDP + trdox  (cytosol)
   Genes: hca:HPPC18_05395 or hca:HPPC18_03320

32. Thioredoxin Reductase (Nadph) (rxn32758_c), EC 1.6.4.5, 1.8.1.9
   NADPH + H+ + trdox <-> NADP + trdrd  (cytosol)
   Genes: tsh:Tsac_0928 or hca:HPPC18_05790 or hca:HPPC18_04075 or mhad:B586_16720

33. 2'-Deoxycytidine diphosphate:oxidized-thioredoxin 2'-oxidoreductase (rxn30430_c), EC 1.17.4.1
   CDP + trdrd <-> H2O + dCDP + trdox  (cytosol)
   Genes: hca:HPPC18_05395 or hca:HPPC18_03320

34. Dcdp Phosphotransferase (rxn32308_c), EC 2.7.4.6
   dCDP + ATP <-> dCTP + ADP  (cytosol)
   Genes: hpa:HPAG1_0192

35. Cytidine-5'-Monophosphate Phosphohydrolase (rxn32982_c), EC 3.1.3.5, 3.1.3.91
   H2O + CMP -> Cytidine + Phosphate  (cytosol)
   Genes: tnr:Thena_1171 or hca:HPPC18_04570

36. 3-Hydroxypropionate:Nadp+ Oxidoreductase (rxn16149_c), EC 1.1.1.-, 1.1.1.298
   Hydracrylic acid + NADP <-> 3-Oxopropanoate + NADPH + H+  (cytosol)
   Genes: hca:HPPC18_05435

37. Beta-ureidopropionase (rxn33392_c), EC 3.5.1.6
   3-Ureidopropanoate + H2O + 2 H+ -> CO2 + NH3 + beta-Alanine  (cytosol)
   Genes: hhe:HH_1352

38. 3-Ureidoisobutyrate amidohydrolase (rxn15490_c), EC 3.5.1.6
   3-Ureidoisobutyrate + H2O + 2 H+ -> L-3-Amino-isobutyrate + CO2 + NH3  (cytosol)
   Genes: hhe:HH_1352

39. 2',3'-Cyclic UMP 3'-nucleotidohydrolase (rxn19341_c), EC 3.1.4.16
   2',3'-Cyclic UMP + H2O <-> 3'-UMP + H+  (cytosol)
   Genes: hca:HPPC18_00540

40. 3'-nucleotidase (3'-UMP) (rxn17767_c), EC 3.1.3.6
   H2O + 3'-UMP -> Phosphate + Uridine  (cytosol)
   Genes: hca:HPPC18_00540

41. 2',3'-Cyclic CMP 3'-nucleotidohydrolase (rxn19340_c), EC 3.1.4.16
   2',3'-Cyclic CMP + H2O <-> 3'-CMP + H+  (cytosol)
   Genes: hca:HPPC18_00540

42. 3'-nucleotidase (3'-cMP) (rxn17766_c), EC 3.1.3.6
   H2O + 3'-CMP -> Phosphate + Cytidine  (cytosol)
   Genes: hca:HPPC18_00540

Genes: hca:HPPC18_01330, hca:HPPC18_02790, hca:HPPC18_05860, grl:LPB144_01320, hpj:jhp_0714, hpa:HPAG1_0192, hca:HPPC18_00025, loki:Lokiarch_40350, hca:HPPC18_04515, haxi:HAALTHF_04080n, hca:HPPC18_06160, hhm:BN341_18130, hca:HPPC18_01720, tsh:Tsac_0928, hca:HPPC18_05790, hca:HPPC18_04075, mhad:B586_16720, hca:HPPC18_05355, hca:HPPC18_05395, hca:HPPC18_03320, tnr:Thena_1171, hca:HPPC18_04570, hsd:SD1D_2073, hca:HPPC18_06950, hca:HPPC18_05435, hhe:HH_1352, hhm:BN341_17700, hca:HPPC18_04255, hca:HPPC18_02160, hca:HPPC18_06275, dau:Daud_2046, hca:HPPC18_01810, hca:HPPC18_07225, hca:HPPC18_00540